Inositol phosphate metabolism in Helicobacter pylori Hp H 21
Subsystem of AGORA2 Helicobacter pylori Hp H 21, a genome-scale metabolic model of Helicobacter pylori Hp H 21, version 2.01. It holds 3 reactions and 4 genes.
Reactions are grouped by the subsystem they have in other AGORA2 strains.

reaction | equation | compartment | EC | gene rule | PMID
Inositol-1, 4, 5-Trisphosphate 3-Kinase | ATP + 1D-myo-inositol 1,4,5-trisphosphate(6-) → ADP + H+ + 1D-myo-inositol 1,3,4,5-tetrakisphosphate(8-) | cytoplasm | - | WP_000833864.1 or AYS33_RS01825 | -
myo-Inositol-hexakisphosphate 6-phosphohydrolase | H2O + myo-inositol hexakisphosphate(12-) ⇌ myo-inositol 1,3,4,5,6-pentakisphosphate(10-) + phosphate | cytoplasm | - | AYS33_RS03175 | -
ATP:1-phosphatidyl-1D-myo-inositol-4-phosphate 5-phosphotransferase | ATP + 1-phosphatidyl-1D-myo-inositol 4-phosphate(3-) ⇌ ADP + H+ + phosphatidylinositol 4,5-bisphosphate | cytoplasm | - | WP_001164300.1 | -